Organism: Mus musculus
Category: Metabolite Pathway / Metabolic

## Summary
A triglyceride (TG, triacylglycerol, TAG, or triacylglyceride) is an ester derived from glycerol and three fatty acids. Triglycerides are the main constituents of body fat in humans and other animals, as well as vegetable fat. They are also present in the blood to enable the bidirectional transference of adipose fat and blood glucose from the liver, and are a major component of human skin oils (Wikipedia). De novo biosynthesis of triglycerides is also known as the phosphatidic acid pathway, and it is mainly associated with the liver and adipose tissue. All membrane-localized enzymes are coloured dark green in the image. First, dihydroxyacetone phosphate (or glycerone phosphate) from glycolysis is used by the cytosolic enzyme glycerol-3-phosphate dehydrogenase [NAD(+)] to synthesize sn-glycerol 3-phosphate. Second, the mitochondrial outer membrane enzyme glycerol-3-phosphate acyltransferase esterifies an acyl-group to the sn-1 position of sn-glycerol 3-phosphate to form 1-acyl-sn-glycerol 3-phosphate (lysophosphatidic acid or LPA). The next three steps are localized to the endoplasmic reticulum membrane. The enzyme 1-acyl-sn-glycerol-3-phosphate acyltransferase converts LPA into phosphatidic acid (1,2-diacyl-sn-glycerol 3-phosphate) by esterifying an acyl-group to the sn-2 position of the glycerol backbone. Next, magnesium-dependent phosphatidate phosphatase catalyzes the conversion of phosphatidic acid into diacylglycerol. Last, the enzyme diacylglycerol O-acyltransferase synthesizes triacylglycerol from diacylglycerol and a fatty acyl-CoA.

## Reactions and transport
1. NADH + Dihydroxyacetone phosphate + Hydrogen Ion => NAD + Glycerol 3-phosphate; catalyst: Glycerol-3-phosphate dehydrogenase [NAD(+)], cytoplasmic (Gpd1)
2. Eicosadienoyl-CoA + Glycerol 3-phosphate => Coenzyme A + LPA(20:2(11Z,14Z)/0:0); catalyst: Glycerol-3-phosphate acyltransferase 1, mitochondrial (Gpam)
3. Transport: LPA(20:2(11Z,14Z)/0:0) [Mitochondrial Outer Membrane] => LPA(20:2(11Z,14Z)/0:0) [Endoplasmic Reticulum Membrane]
4. Docosadienoyl-CoA + LPA(20:2(11Z,14Z)/0:0) => Coenzyme A + PA(20:2(11Z,14Z)/22:2(13Z,16Z)); catalyst: 1-acyl-sn-glycerol-3-phosphate acyltransferase beta (Agpat2)
5. Water + PA(20:2(11Z,14Z)/22:2(13Z,16Z)) => DG(20:2(11Z,14Z)/22:2(13Z,16Z)/0:0) + Phosphate; catalyst: Phosphatidate phosphatase LPIN1 (Lpin1)
6. DG(20:2(11Z,14Z)/22:2(13Z,16Z)/0:0) + Tetracosanoyl-CoA => Coenzyme A + TG(20:2(11Z,14Z)/22:2(13Z,16Z)/24:0); catalyst: Diacylglycerol O-acyltransferase 1 (Dgat1)

## Linked pathways
Glycolysis via Dihydroxyacetone phosphate

## Proteins
Diacylglycerol O-acyltransferase 1 (Dgat1, Q9Z2A7); Glycerol-3-phosphate acyltransferase 1, mitochondrial (Gpam, Q61586); Phosphatidate phosphatase LPIN1 (Lpin1, Q91ZP3); 1-acyl-sn-glycerol-3-phosphate acyltransferase beta (Agpat2, Q8K3K7); Glycerol-3-phosphate dehydrogenase [NAD(+)], cytoplasmic (Gpd1, P13707)

## Metabolites
Coenzyme A; DG(20:2(11Z,14Z)/22:2(13Z,16Z)/0:0); Dihydroxyacetone phosphate; Docosadienoyl-CoA; Eicosadienoyl-CoA; Glycerol 3-phosphate; Hydrogen Ion; LPA(20:2(11Z,14Z)/0:0); NAD; NADH; PA(20:2(11Z,14Z)/22:2(13Z,16Z)); Phosphate; TG(20:2(11Z,14Z)/22:2(13Z,16Z)/24:0); Tetracosanoyl-CoA; Water

## References
PMID 8944226, PMID 3027100, PMID 3755721, PMID 3015943, PMID 11792863, PMID 11138012, PMID 16141072

Pathway: De Novo Triacylglycerol Biosynthesis TG(20:2(11Z,14Z)/22:2(13Z,16Z)/24:0) (SMP0067821, PW068831)